Tryptophan metabolism in Escherichia coli O104 H4 str 11 04080
Subsystem of AGORA2 Escherichia coli O104 H4 str 11 04080, a genome-scale metabolic model of Escherichia coli O104 H4 str 11 04080, version 2.01. It holds 18 reactions and 28 genes.

- 5-hydroxy-L-tryptophan + H+ => CO2 + Serotonin in the cytosol. 5-Hydroxy-L-Tryptophan Decarboxy-Lyase (EC 4.1.1.28), encoded by BAE59_RS10195 or WP_001005579.1.
- 5-hydroxykynurenine + H+ => 5-Hydroxykynurenamine + CO2 in the cytosol. 5-Hydroxykynurenamine Decarboxy-Lyase (EC 4.1.1.28), encoded by WP_001005579.1 or BAE59_RS10195.
- 2 Acetyl-CoA <=> Acetoacetyl-CoA + CoA in the cytosol. Acetyl Coenzyme A C-Acetyltransferase (EC 2.3.1.9), encoded by (BAE59_RS25740 or WP_000438788.1 or WP_000531990.1 or BAE59_RS08235) or (BAE59_RS08235 or BAE59_RS02045 or WP_000656051.1 or BAE59_RS25740 or WP_001206184.1).
- chorismate + L-glutamine => anthranilate + L-glutamate + H+ + Pyruvate in the cytosol. anthranilate synthase (EC 4.1.3.27), encoded by 1240776.3.1800_2_5.peg or 1240776.3.1801_1.peg or 1240776.3.4741_1.peg.
- anthranilate + 5-Phospho-alpha-D-ribose 1-diphosphate => Diphosphate + N-(5-Phospho-D-ribosyl)anthranilate in the cytosol. anthranilate phosphoribosyltransferase (EC 2.4.2.18), encoded by 1240776.3.1800_2_5.peg.
- N-(5-Phospho-D-ribosyl)anthranilate <=> 1-(2-Carboxyphenylamino)-1-deoxy-D-ribulose 5-phosphate in the cytosol. phosphoribosylanthranilate isomerase (EC 5.3.1.24), encoded by 1240776.3.1799_9_6.peg.
- 1-(2-Carboxyphenylamino)-1-deoxy-D-ribulose 5-phosphate + H+ => C-(3-Indolyl)-glycerol 3-phosphate + CO2 + H2O in the cytosol. indole-3-glycerol-phosphate synthase (EC 4.1.1.48), encoded by 1240776.3.1799_9_6.peg.
- C-(3-Indolyl)-glycerol 3-phosphate + L-serine => Glyceraldehyde 3-phosphate + H2O + L-tryptophan in the cytosol. tryptophan synthase (indoleglycerol phosphate) (EC 4.2.1.20), encoded by 1240776.3.1797_10.peg or 1240776.3.1798_11.peg.
- C-(3-Indolyl)-glycerol 3-phosphate <=> Glyceraldehyde 3-phosphate + Indole in the cytosol. (1S,2R)-1-C-(indol-3-yl)glycerol 3-phosphate (EC 4.2.1.20), encoded by (BAE59_RS08875 and BAE59_RS08870) or BAE59_RS14865.
- Indole + L-serine => H2O + L-tryptophan in the cytosol. tryptophan synthase (indole) (EC 4.2.1.122, 4.2.1.20), encoded by (BAE59_RS08870 and BAE59_RS08875) or BAE59_RS14865.
- H+ + L-tryptophan => CO2 + Tryptamine in the cytosol. L-Tryptophan Decarboxy-Lyase (EC 4.1.1.28), encoded by WP_001005579.1 or BAE59_RS10195.
- O2 + L-tryptophan => CO2 + H2O + Indole-3-acetamide in the cytosol. Tryptophan 2-monooxygenase (EC 1.13.12.3), no gene assigned.
- H2O + L-tryptophan => Indole + Ammonium + Pyruvate in the cytosol. Tryptophanase (L-tryptophan) irreversible, no gene assigned.
- chorismate + Ammonium => anthranilate + H2O + H+ + Pyruvate in the cytosol. anthranilate synthase 2 (EC 4.1.3.27), encoded by (BAE59_RS08885 and BAE59_RS08890) or (WP_000052202.1 or BAE59_RS14695).
- 5-(beta-Formylethyl)-4,6-dihydroxypicolinate + H2O + NADP+ <=> 5-(beta-Carboxyethyl)-4,6-dihydroxypicolinate + 2 H+ + NADPH in the cytosol. 5-(2-Formylethyl)-4,6-dihydroxypicolinate: NADP+ Oxidoreductase, encoded by BAE59_RS05545 or WP_000799956.1 or WP_001289162.1.
- 5-(beta-Formylethyl)-4,6-dihydroxypicolinate + H2O + NAD+ <=> 5-(beta-Carboxyethyl)-4,6-dihydroxypicolinate + 2 H+ + NADH in the cytosol. 5-(2-Formylethyl)-4,6-dihydroxypicolinate: NAD+ Oxidoreductase, encoded by BAE59_RS05545 or WP_000799956.1 or WP_001289162.1.
- 2 3-hydroxyanthranilate + 4 O2 => Cinnavalininate + 2 Hydrogen peroxide + 4 H+ + 2 superoxide in the cytosol. Catalase (EC 1.11.1.6), encoded by BAE59_RS22070 or BAE59_RS10125.
- cis,cis-2-amino-3-(3-oxoprop-1-enyl)but-2-enedioate + H+ => 2-aminomuconate 6-semialdehyde(1-) + CO2 in the cytosol. Picolinic Acid Decarboxylase (EC 4.1.1.45), encoded by WP_001265681.1.